AGORA2 Streptococcus equi subsp equi 4047: genome-scale metabolic model of Streptococcus equi subsp equi 4047 (version 2.01)
AGORA2 reconstructs the metabolism of human-associated microbes: drafts from KBase/ModelSEED refined with the DEMETER pipeline (Heinken et al. 2023, PMID 36658342).

The model has 1779 reactions, 1519 metabolites and 599 genes. Metabolites by compartment: cytosol 1073, extracellular space 446.

Subsystems (reactions, genes):
- Exchange/demand reaction: 458, 116
- Transport, extracellular: 454, 118
- Drug metabolism: 175, 5
- Glycerophospholipid metabolism: 108, 11
- Fatty acid synthesis: 88, 5
- Nucleotide interconversion: 65, 34
- Cell wall biosynthesis: 57, 23
- Glycolysis/gluconeogenesis: 29, 29
- Pyrimidine synthesis: 24, 16
- Folate metabolism: 23, 18
- Starch and sucrose metabolism: 21, 7
- Peptide metabolism: 18, 2
- Pentose phosphate pathway: 12, 14
- Pyruvate metabolism: 11, 14
- Aminosugar metabolism: 11, 15
- Arginine and proline metabolism: 11, 13
- Purine synthesis: 11, 10
- Pyrimidine catabolism: 11, 6
- Purine catabolism: 10, 8
- Methionine and cysteine metabolism: 10, 11
- Phenylalanine metabolism: 10, 10
- NAD metabolism: 10, 7
- Fatty acid oxidation: 9, 6
- CoA synthesis: 9, 8
- Galactose metabolism: 8, 14
- Pentose and glucuronate interconversions: 8, 8
- Glycine, serine, alanine, and threonine metabolism: 8, 6
- Alanine and aspartate metabolism: 7, 8
- Terpenoid backbone biosynthesis: 7, 4
- Valine, leucine, and isoleucine metabolism: 7, 5
- Vitamin B12 metabolism: 6, 1
- Vitamin B6 metabolism: 5, 5
- Glutamate metabolism: 5, 4
- Cholesterol metabolism: 5, 3
- Squalene and cholesterol synthesis: 5, 5
- Vitamin B2 metabolism: 5, 5
- Propanoate metabolism: 4, 6
- Nucleotide salvage pathway: 4, 4
- Butanoate metabolism: 3, 7
- Ubiquinone and other terpenoid-quinone biosynthesis: 3, 2
- Glutathione metabolism: 3, 3
- Tetrahydrobiopterin metabolism: 3, 3
- Fructose and mannose metabolism: 3, 2
- Inositol phosphate metabolism: 3, 1
- Thiamine metabolism: 3, 4
- Reactions with no subsystem: 2, 8
- Citric acid cycle: 2, 3
- Nucleotide sugar metabolism: 2, 2
- Urea cycle: 2, 1
- Miscellaneous: 2, 2
- ROS detoxification: 2, 2
- Benzoate degradation: 1, 1
- Lysine metabolism: 1, 1
- Tryptophan metabolism: 1, 2
- Ascorbate and aldarate metabolism: 1, 1
- Biotin metabolism: 1, 3
- Heme synthesis: 1, 1
- Heparan sulfate degradation: 1, 1
- tRNA Charging: 1, 1
- Unassigned: 1, 3
- Glyoxylate and dicarboxylate metabolism: 1, 1
- Oxidative phosphorylation: 1, 1
- Plant polysaccharide degradation: 1, 1
- Lipoate metabolism: 1, 1
- Lipopolysaccharide biosynthesis: 1, 1
- Others: 1, 2
- Sulfur metabolism: 1, 2
- Tyrosine metabolism: 1, 2

Biomass reaction biomass143: 0.0079397 10-Formyltetrahydrofolate + 0.0079397 2-Demethylmenaquinone 8 + 0.0079397 5-Methyltetrahydrofolate + 0.0079397 acyl carrier protein + 0.0018061 Peptidoglycan polymer (n subunits) + 0.0079397 Adenosylcobalamin + 0.0018061 Anteisoheptadecanoyllipoteichoic acid (n=24), linked, unsubstituted + 0.0018061 Anteisoheptadecanoyllipoteichoic acid (n=24), linked, N-acetyl-D-glucosamine + 0.0018061 Anteisoheptadecanoyllipoteichoic acid (n=24), linked, D-alanine substituted + 0.0018061 Anteisoheptadecanoyllipoteichoic acid (n=24), linked, glucose substituted + 0.26756 L-alanine + 0.0079397 S-Adenosyl-L-methionine + 0.1934 L-arginine + 0.14833 L-asparagine + 0.14833 L-aspartate + 41.2914 ATP + 0.0079397 calcium(2+) + 0.0079397 Chloride + 0.0085871 cardiolipin (tetraoctadecanoyl, n-C18:0) + 0.0085871 cardiolipin (14-methyl-hexadecanoyl, anteiso-C17) + 0.0085871 cardiolipin (15-methyl-hexadecanoyl, iso-C17) + 0.0079397 Coenzyme A + 0.0079397 Co2+ + 0.026124 CTP + 0.0079397 Cu2+ + 0.056954 L-cysteine + 0.015781 dATP + 0.011095 dCTP + 0.011095 dGTP + DNA replication + 0.015781 dTTP + 0.0079397 Flavin adenine dinucleotide oxidized + 0.0079397 Fe2+ + 0.0079397 Fe3+ + 0.26101 L-glutamine + 0.26101 L-glutamate + 0.40933 Glycine + 0.0018061 glycerol teichoic acid (n=45), linked, unsubstituted + 0.0018061 glycerol teichoic acid (n=45), linked, D-ala substituted + 0.0018061 glycerol teichoic acid (n=45), linked, glucose substituted + 0.0079397 Reduced glutathione + 0.042403 GTP + 37.16 Water + 0.081948 L-histidine + 0.0018061 Isoheptadecanoyllipoteichoic acid (n=24), linked, unsubstituted + 0.0018061 Isoheptadecanoyllipoteichoic acid (n=24), linked, N-acetyl-D-glucosamine + 0.0018061 Isoheptadecanoyllipoteichoic acid (n=24), linked, D-alanine substituted + 0.0018061 Isoheptadecanoyllipoteichoic acid (n=24), linked, glucose substituted + 0.27043 L-isoleucine + 0.0079397 potassium + 0.34746 L-leucine + 0.3237 L-lysine + 0.1135 L-methionine + 0.0079397 magnesium + 0.0079397 Mn2+ + 0.0079397 Menaquinone 8 + 0.0079397 Nicotinamide adenine dinucleotide + 0.0079397 Nicotinamide adenine dinucleotide phosphate + 0.0085871 phosphatidylethanolamine (dioctadecanoyl, n-C18:0) + 0.0085871 Phosphatidylethanolamine (14-methyl-hexadecanoyl, anteiso-C17) + 0.0085871 Phosphatidylethanolamine (15-methyl-hexadecanoyl, iso-C17) + 0.0085871 Phosphatidylglycerol (dioctadecanoyl, n-C18:0) + 0.0085871 Phosphatidylglycerol (14-methyl-hexadecanoyl, anteiso-C17) + 0.0085871 Phosphatidylglycerol (15-methyl-hexadecanoyl, iso-C17) + 0.17619 L-phenylalanine + 0.0079397 Protoheme + 0.16103 L-proline + Protein biosynthesis + 0.0079397 Putrescine + 0.0079397 Pyridoxal 5-phosphate + 0.0079397 Ubiquinone-8 + 0.0079397 Riboflavin + RNA transcription + 0.21675 L-serine + 0.0079397 Siroheme + 0.0079397 sulfate + 0.0079397 Spermidine + 0.0018061 Stearoyllipoteichoic acid (n=24), linked, unsubstituted + 0.0018061 Stearoyllipoteichoic acid (n=24), linked, N-acetyl-D-glucosamine + 0.0018061 Stearoyllipoteichoic acid (n=24), linked, D-alanine substituted + 0.0018061 Stearoyllipoteichoic acid (n=24), linked, glucose substituted + 0.0018061 minor teichoic acid (acetylgalactosamine glucose phosphate, n=30) + 0.0079397 5,6,7,8-Tetrahydrofolate + 0.0079397 Thiamine diphosphate + 0.18684 L-threonine + 0.054496 L-tryptophan + 0.11104 L-tyrosine + 0.0018061 Undecaprenyl diphosphate + 0.028225 UTP + 0.30772 L-valine + 0.0079397 Zinc => 0.0072242 Peptidoglycan polymer (n-1 subunits) + 41.257 ADP + 0.0079397 apoprotein + Produced biomass + 0.0079397 Cobinamide + 0.0079397 5,6-Dimethylbenzimidazole + 41.257 proton + 41.2491 hydrogenphosphate + 0.1849 Diphosphate